Path2Models BMID000000140304: Glucosinolate biosynthesis
Organism: Granulibacter bethesdensis (strain ATCC BAA-1260 / CGDNIH1)
4 reactions and 3 genes.
The model assigns no subsystems; reactions are grouped by the KEGG pathway of their KEGG reaction, so a group may be only a fragment of its pathway. Arrows are two-way because the pipeline did not curate directions.

1. L-methionine:2-oxo-acid aminotransferase (MNXR18258_i), EC 2.6.1.-, 2.6.1.88
   4-methylthio-2-oxobutanoate + an L-amino acid ⇌ a 2-oxocarboxylate + L-methionine zwitterion  (intracellular)
   Genes: MetaCyc_GHON_986_MONOMER

2. L-Valine:2-oxoglutarate aminotransferase (MNXR32586_i), EC 2.6.1.42, 2.6.1.6
   3-methyl-2-oxobutanoate + L-glutamate ⇌ L-valine zwitterion + 2-oxoglutarate  (intracellular)
   Genes: GbCGDNIH1_0739 or MetaCyc_GHON_760_MONOMER

3. L-Isoleucine:2-oxoglutarate aminotransferase (MNXR31743_i), EC 2.6.1.42, 2.6.1.67
   2-oxoglutarate + L-isoleucine zwitterion ⇌ (S)-3-methyl-2-oxovalerate + L-glutamate  (intracellular)
   Genes: GbCGDNIH1_0739 or MetaCyc_GHON_760_MONOMER

4. L-Leucine:2-oxoglutarate aminotransferase (MNXR31792_i), EC 2.6.1.42, 2.6.1.6, 2.6.1.67
   4-methyl-2-oxopentanoate + L-glutamate ⇌ L-leucine zwitterion + 2-oxoglutarate  (intracellular)
   Genes: GbCGDNIH1_0739 or MetaCyc_GHON_760_MONOMER

Genes: GbCGDNIH1_0739, MetaCyc_GHON_760_MONOMER, MetaCyc_GHON_986_MONOMER